One subsystem of Shewanella_frigidimarina_NCIMB_400_SEED_model (yw595/SEED), a genome-scale metabolic model of Shewanella frigidimarina NCIMB 400: 10 reactions and 12 genes.

reaction | equation | compartment | EC | gene rule | PMID
(S)-3-Hydroxy-3-methylglutaryl-CoA hydro-lyase | HMG-CoA <=> H2O + 3-Methylglutaconyl-CoA | cytosol | 4.2.1.18 | peg.2620 | -
3-Methylcrotonoyl-CoA:carbon-dioxide ligase (ADP-forming) | ATP + H2CO3 + Dimethylacryloyl-CoA <=> ADP + Phosphate + H+ + 3-Methylglutaconyl-CoA | cytosol | 6.4.1.4 | peg.2619 and peg.2621 | -
L-Leucine:2-oxoglutarate aminotransferase | 2-Oxoglutarate + L-Leucine <=> L-Glutamate + 4MOP | cytosol | 2.6.1.6 | peg.396 | -
L-leucine:NAD+ oxidoreductase(deaminating) | H2O + NAD + L-Leucine <=> NADH + NH3 + H+ + 4MOP | cytosol | 1.4.1.9 | peg.2193 | -
rxn07432 | TPP + H+ + 4MOP => CO2 + 3-Methyl-1-hydroxybutyl-TPP | cytosol | 1.2.4.4 | peg.1871 and peg.1872 | -
rxn07433 | Lipoamide + 3-Methyl-1-hydroxybutyl-TPP <=> TPP + S-(3-Methylbutanoyl)-dihydrolipoamide-E | cytosol | 1.2.4.4 | peg.1871 and peg.1872 | -
3-methylbutanoyl-CoA:enzyme N6-(dihydrolipoyl)lysine | Dihydrolipoamide + Isovaleryl-CoA <=> CoA + S-(3-Methylbutanoyl)-dihydrolipoamide-E | cytosol | 2.3.1.168 | peg.1873 | -
3-Methylbutanoyl-CoA:(acceptor) 2,3-oxidoreductase | FAD + Isovaleryl-CoA <=> FADH2 + Dimethylacryloyl-CoA | cytosol | 1.3.99.3 | peg.2618 | -
(S)-3-Hydroxy-3-methylglutaryl-CoA acetoacetate-lyase | HMG-CoA <=> Acetyl-CoA + Acetoacetate | cytosol | 4.1.3.4 | peg.2622 | -
Succinyl-CoA:3-oxo-acid CoA-transferase | Succinyl-CoA + Acetoacetate <=> Succinate + Acetoacetyl-CoA | cytosol | 2.8.3.5 | peg.2623 and peg.2624 | -

Genes: peg.2620, peg.2623, peg.2624, peg.396, peg.2618, peg.2193, peg.2619, peg.2621, peg.1871, peg.1872, peg.2622, peg.1873

Subsystem: Leucine Degradation and HMG-CoA Metabolism